Steroid hormone biosynthesis in an organism or community that the file does not name
Subsystem of target_model_Cluster25_nrps_ladderane_arylpolyene (kaist-sbml/gem), a genome-scale metabolic model of an organism or community that the file does not name. It holds 8 reactions and 5 genes.

1. Pregnenolone:NAD+ 3-oxidoreductase
   progesterone + H+ + NADH ⇌ NAD+ + pregnenolone  (cytoplasm)
   Genes: SAP1_RS07015 or SAP1_RS18250 or SAP1_RS36405 or SAP1_RS06325 or SAP1_RS17460

2. 11-Deoxycortisol delta5-delat4-isomerase;
   11-deoxycortisol + H+ + NADH ⇌ NAD+ + 17alpha,21-Dihydroxypregnenolone  (cytoplasm)
   Genes: SAP1_RS07015 or SAP1_RS18250 or SAP1_RS36405 or SAP1_RS06325 or SAP1_RS17460

3. 3beta-Hydroxyandrost-5-en-17-one:NAD+ 3-oxidoreductase/delta5-delta-4 isomerase
   androstenedione + NADH + H+ ⇌ dehydroepiandrosterone + NAD+  (cytoplasm)
   Genes: SAP1_RS07015 or SAP1_RS18250 or SAP1_RS36405 or SAP1_RS06325 or SAP1_RS17460

4. 21-Hydroxypregnenolone:NAD+ 3-oxidoreductase
   H+ + NADH + 11-deoxycorticosterone ⇌ NAD+ + 21-Hydroxypregnenolone  (cytoplasm)
   Genes: SAP1_RS07015 or SAP1_RS18250 or SAP1_RS36405 or SAP1_RS06325 or SAP1_RS17460

5. Cortisol delta5-delat4-isomerase;
   cortisol + H+ + NADH ⇌ 11beta,17alpha,21-Trihydroxypregnenolone + NAD+  (cytoplasm)
   Genes: SAP1_RS07015 or SAP1_RS18250 or SAP1_RS36405 or SAP1_RS06325 or SAP1_RS17460

6. Testosterone delta5-delat4-isomerase;
   NADH + H+ + testosterone ⇌ NAD+ + Androstenediol  (cytoplasm)
   Genes: SAP1_RS07015 or SAP1_RS18250 or SAP1_RS36405 or SAP1_RS06325 or SAP1_RS17460

7. 16alpha-Hydroxyandrost-4-ene-3,17-dione delta5-delat4-isomerase;
   H+ + 16alpha-Hydroxyandrost-4-ene-3,17-dione + NADH ⇌ 16alpha-Hydroxydehydroepiandrosterone + NAD+  (cytoplasm)
   Genes: SAP1_RS07015 or SAP1_RS18250 or SAP1_RS36405 or SAP1_RS06325 or SAP1_RS17460

8. 17alpha-Hydroxypregnenolone:NAD+ 3-oxidoreductase
   H+ + NADH + 17alpha-hydroxyprogesterone ⇌ 17alpha-hydroxypregnenolone + NAD+  (cytoplasm)
   Genes: SAP1_RS07015 or SAP1_RS18250 or SAP1_RS36405 or SAP1_RS06325 or SAP1_RS17460

Genes: SAP1_RS07015, SAP1_RS18250, SAP1_RS36405, SAP1_RS06325, SAP1_RS17460